One subsystem of reconC (resendislab/Modeling_Heterogeneity_Cancer_Metabolism_MICOM), a genome-scale metabolic model of Homo sapiens: 5 reactions and 15 genes.

1. Glycolate oxidase, peroxisome, EC 1.1.3.15
   dioxygen + glycolate => hydrogen peroxide + glyoxylate  (peroxisome)
   Genes: HAO1 [HGNC:4809] or HAO2 [HGNC:4810]
   Evidence: PMID 10777549, 4705431, 9038835

2. hydroxypyruvate decarboxylase, EC 4.1.1.40
   H+ + 3-hydroxypyruvate => CO2 + glycolaldehyde  (cytoplasm)
   Evidence: PMID 3778681

3. D-Fructose 1-phosphate D-glyceraldehyde-3-phosphate-lyase, EC 4.1.2.13
   D-ribulose 1-phosphate <=> glycerone phosphate(2-) + glycolaldehyde  (cytoplasm)
   Genes: ALDOA [HGNC:414] or ALDOB [HGNC:417] or ALDOC [HGNC:418]
   Evidence: PMID 2996495, 6284103, 6298387

4. Glycolaldehyde dehydrogenase, EC 1.2.1.21
   H2O + NAD(1-) + glycolaldehyde => 2 H+ + NADH(2-) + glycolate  (cytoplasm)
   Genes: ALDH1A2 [HGNC:15472] or ALDH1A1 [HGNC:402] or ALDH3A2 [HGNC:403] or ALDH3A1 [HGNC:405] or ALDH1A3 [HGNC:409] or ALDH3B1 [HGNC:410] or ALDH3B2 [HGNC:411] or ALDH9A1 [HGNC:412] or ALDH7A1 [HGNC:877]
   Evidence: PMID 11434452

5. ketohexokinase (D-xylulose), EC 2.7.1.3
   ATP(4-) + D-xylulose => ADP(3-) + H+ + D-ribulose 1-phosphate  (cytoplasm)
   Genes: KHK [HGNC:6315]
   Evidence: PMID 2996495, 6284103, 6298387

Genes: ALDOA, ALDOB, ALDOC, ALDH1A2, ALDH1A1, ALDH3A2, ALDH3A1, ALDH1A3, ALDH3B1, ALDH3B2, ALDH9A1, ALDH7A1, HAO1, HAO2, KHK

Subsystem: Glyoxylate and dicarboxylate metabolism